1428.0 (lanl/friendlyNets): biotin biosynthesis I
Organism: Bacillus thuringiensis
9 reactions and 15 genes.
The model file names no subsystems; reactions are grouped by the subsystem or pathway that their identifiers have in BiGG, VMH, KEGG or MetaCyc, so a group may be only a fragment of its pathway.

1. rxn41452_c0, EC 2.1.1.197
   S-Adenosyl-L-methionine + Malonyl-acyl-carrierprotein- <=> S-Adenosyl-homocysteine + Malonyl-acp-methyl-ester  (cytosol)
   Genes: WP_000608912.1

2. 3-oxo-glutaryl-[acp] methyl ester synthase (rxn47768_c0)
   Malonyl-acp-methyl-ester + Malonyl-acyl-carrierprotein- <=> CO2 + ACP + 3-Ketoglutaryl-ACP-methyl-ester  (cytosol)
   Genes: WP_000412645.1 or WP_001024724.1 or WP_000950931.1 or WP_001172810.1 or WP_001060957.1 or WP_000343519.1

3. 3-oxo-glutaryl-[acp] methyl ester reductase (rxn21857_c0), EC 1.1.1.100
   3-Ketoglutaryl-ACP-methyl-ester + NADPH + H+ <=> 3-Hydroxyglutaryl-ACP-methyl-ester + NADP  (cytosol)
   Genes: WP_000911774.1

4. RXN-11477 (rxn21858_c0), EC 4.2.1.59
   3-Hydroxyglutaryl-ACP-methyl-ester => H2O + Enoylglutaryl-ACP-methyl-esters  (cytosol)
   Genes: WP_000418180.1 or WP_000931959.1 or WP_000547637.1 or WP_001247407.1

5. RXN-11478 (rxn21859_c0), EC 1.3.1.10
   Enoylglutaryl-ACP-methyl-esters + NADPH + H+ <=> Glutaryl-ACP-methyl-esters + NADP  (cytosol)
   Genes: WP_000421885.1

6. 3-oxo-pimeloyl-[acp] methyl ester reductase (rxn21861_c0), EC 1.1.1.100
   3-Ketopimeloyl-ACP-methyl-esters + NADPH + H+ <=> NADP + 3-hydroxypimeloyl-ACP-methyl-esters  (cytosol)
   Genes: WP_000677145.1 or WP_000911774.1

7. RXN-11481 (rxn21862_c0), EC 4.2.1.59
   3-hydroxypimeloyl-ACP-methyl-esters => H2O + Enoylpimeloyl-ACP-methyl-esters  (cytosol)
   Genes: WP_000418180.1 or WP_000931959.1 or WP_000547637.1 or WP_001247407.1

8. RXN-11482 (rxn21863_c0), EC 1.3.1.10
   Enoylpimeloyl-ACP-methyl-esters + NADPH + H+ <=> NADP + O-[S-(6-methoxycarbonylhexanoyl)pantetheine-4'-phosphoryl]-L-serine(1-) residue  (cytosol)
   Genes: WP_000421885.1

9. biotin synthase (rxn17731_c0), EC 2.8.1.6
   2 S-Adenosyl-L-methionine + L-Cysteine + Dethiobiotin => L-Alanine + 2 L-Methionine + BIOT + 2 5'-Deoxyadenosine  (cytosol)
   Genes: WP_000815856.1

Genes: WP_000911774.1, WP_000421885.1, WP_000418180.1, WP_000931959.1, WP_000547637.1, WP_001247407.1, WP_000412645.1, WP_001024724.1, WP_000950931.1, WP_001172810.1, WP_001060957.1, WP_000343519.1, WP_000608912.1, WP_000677145.1, WP_000815856.1